One subsystem of BiGGr 562_5742, a genome-scale metabolic model of Escherichia coli (genome 562.5742): 7 reactions and 8 genes.
The model file names no subsystems; reactions are grouped by the subsystem or pathway that their identifiers have in BiGG, VMH, KEGG or MetaCyc, so a group may be only a fragment of its pathway.

1. Glycolaldehyde dehydrogenase, EC 1.2.1.21
   (Z)-1,2-ethenediol + H2O + NAD(1-) → glycolate + 2 hydron + NADH(2-)  (cytosol)
   Genes: MNFGAFFD_02183

2. methenyltetrahydrofolate cyclohydrolase, EC 1.5.1.15, 3.5.4.9
   H2O + (6R)-5,10-methenyltetrahydrofolate ⇌ (6R)-10-formyltetrahydrofolate(2-) + hydron  (cytosol)
   Genes: MNFGAFFD_01245

3. formyltetrahydrofolate deformylase, EC 3.5.1.10
   (6R)-10-formyltetrahydrofolate(2-) + H2O → formate + hydron + (6S)-5,6,7,8-tetrahydrofolate(2-)  (cytosol)
   Genes: MNFGAFFD_01967

4. formate-tetrahydrofolate ligase, EC 6.3.4.3
   ATP(4-) + formate + (6S)-5,6,7,8-tetrahydrofolate(2-) → (6R)-10-formyltetrahydrofolate(2-) + ADP(3-) + phosphate  (cytosol)

5. Glycine Cleavage System, EC 1.4.4.2, 1.8.1.4, 2.1.2.10
   glycine + NAD(1-) + (6S)-5,6,7,8-tetrahydrofolate(2-) → CO2 + (6R)-5,10-methylenetetrahydrofolate(2-) + NADH(2-) + ammonium  (cytosol)
   Genes: MNFGAFFD_03769 and MNFGAFFD_03768 and MNFGAFFD_00866 and MNFGAFFD_03770

6. methylenetetrahydrofolate dehydrogenase (NADP), EC 1.5.1.5
   (6R)-5,10-methylenetetrahydrofolate(2-) + NADP(3-) ⇌ (6R)-5,10-methenyltetrahydrofolate + NADPH(4-)  (cytosol)
   Genes: MNFGAFFD_01245

7. Aminomethyltransferase, EC 2.1.2.10
   H2O + (6R)-5,10-methenyltetrahydrofolate → (6S)-5-formyltetrahydrofolate(2-) + hydron  (cytosol)
   Genes: MNFGAFFD_03406

Subsystem: Folate Metabolism